Pantothenate and CoA biosynthesis in Corynebacterium diphtheriae (strain PW8)
Subsystem of Path2Models BMID000000141292, a genome-scale metabolic model of Corynebacterium diphtheriae (strain PW8). It holds 20 reactions and 29 genes.
The model assigns no subsystems; reactions are grouped by the KEGG pathway of their KEGG reaction, so a group may be only a fragment of its pathway. Arrows are two-way because the pipeline did not curate directions.

1. pyruvate:pyruvate acetaldehydetransferase (decarboxylating) (MNXR392_i), EC 2.2.1.6, 4.1.3.18
   H(+) + 2 pyruvate <-> CO(2) + 2-acetyllactate  (intracellular)
   Genes: CDPW8_1074 or CDPW8_1075 or MetaCyc_GHZP_1089_MONOMER or MetaCyc_GHZP_1090_MONOMER

2. 2,3-Dihydroxy-3-methylbutanoate:NADP+ oxidoreductase (isomerizing) (MNXR3145_i), EC 1.1.1.86
   H(+) + 2-acetyllactate + NADPH <-> NADP(+) + 2,3-dihydroxy-3-methylbutanoate  (intracellular)
   Genes: CDPW8_1076 or MetaCyc_GHZP_1091_MONOMER

3. 2,3-Dihydroxy-3-methylbutanoate hydro-lyase (MNXR1535_i), EC 4.2.1.9
   2,3-dihydroxy-3-methylbutanoate <-> H2O + 3-methyl-2-oxobutanoate  (intracellular)
   Genes: CDPW8_1072 or MetaCyc_GHZP_1087_MONOMER

4. L-Valine:2-oxoglutarate aminotransferase (MNXR32586_i), EC 2.6.1.42, 2.6.1.6
   3-methyl-2-oxobutanoate + L-glutamate <-> L-valine zwitterion + 2-oxoglutarate  (intracellular)
   Genes: CDPW8_1625 or CDPW8_2106 or MetaCyc_GHZP_1654_MONOMER

5. 5,10-Methylenetetrahydrofolate:3-methyl-2-oxobutanoate hydroxymethyltransferase (MNXR3626_i), EC 2.1.2.11
   (6R)-5,10-methylenetetrahydrofolate + H2O + 3-methyl-2-oxobutanoate <-> (6S)-5,6,7,8-tetrahydrofolate + 2-dehydropantoate  (intracellular)
   Genes: CDPW8_2338 or MetaCyc_GHZP_2391_MONOMER

6. (R)-Pantoate:NADP+ 2-oxidoreductase (MNXR1788_i), EC 1.1.1.169
   H(+) + NADPH + 2-dehydropantoate <-> NADP(+) + (R)-pantoate  (intracellular)
   Genes: CDPW8_0916 or MetaCyc_GHZP_930_MONOMER

7. (R)-Pantoate:beta-alanine ligase (AMP-forming) (MNXR4088_i), EC 6.3.2.1
   H(+) + diphosphate(3-) + AMP + (R)-pantothenate <-> beta-alanine zwitterion + ATP + (R)-pantoate  (intracellular)
   Genes: CDPW8_1957 or CDPW8_2337 or MetaCyc_GHZP_2004_MONOMER or MetaCyc_GHZP_2390_MONOMER

8. Pantothenate amidohydrolase (MNXR6078_i), EC 3.5.1.22
   H2O + (R)-pantothenate <-> beta-alanine zwitterion + (R)-pantoate  (intracellular)
   Genes: CDPW8_1957 or CDPW8_2337

9. (R)-4-phosphopantoate:beta-alanine ligase (AMP-forming) (MNXR9115_i), EC 6.3.2.36
   H(+) + diphosphate(3-) + AMP + (R)-4'-phosphopantothenate <-> beta-alanine zwitterion + (R)-4-phosphonatopantoate + ATP  (intracellular)
   Genes: MetaCyc_GHZP_1328_MONOMER

10. N-[(R)-4'-Phosphopantothenoyl]-L-cysteine carboxy-lyase (MNXR4382_i), EC 4.1.1.36
   H(+) + N-[(R)-4-phosphonatopantothenoyl]-L-cysteinate <-> CO(2) + D-pantetheine 4'-phosphate  (intracellular)
   Genes: CDPW8_1304 or MetaCyc_GHZP_1328_MONOMER

11. ATP:pantothenate 4'-phosphotransferase (MNXR5843_i), EC 2.7.1.33, 2.7.1.34
   H(+) + D-pantetheine 4'-phosphate + ADP <-> pantetheine + ATP  (intracellular)
   Genes: CDPW8_0897

12. ATP:pantetheine-4'-phosphate adenylyltransferase (MNXR4514_i), EC 2.7.7.3
   H(+) + ATP + D-pantetheine 4'-phosphate <-> diphosphate(3-) + 3'-dephospho-CoA(2-)  (intracellular)
   Genes: CDPW8_1117 or MetaCyc_GHZP_1135_MONOMER

13. ATP:dephospho-CoA 3'-phosphotransferase (MNXR1772_i), EC 2.7.1.24
   H(+) + CoA + ADP <-> ATP + 3'-dephospho-CoA(2-)  (intracellular)
   Genes: CDPW8_1129 or MetaCyc_GHZP_1148_MONOMER

14. Dephospho-CoA nucleotidohydrolase (MNXR1773_i), EC 3.6.1.9
   H2O + 3'-dephospho-CoA(2-) <-> 2 H(+) + AMP + D-pantetheine 4'-phosphate  (intracellular)
   Genes: CDPW8_1117

15. [Acyl-carrier-protein] 4'-pantetheine-phosphohydrolase (MNXR35616_i), EC 3.1.4.14
   H2O + holo-[acyl-carrier protein] <-> apo-[acyl-carrier protein] + D-pantetheine 4'-phosphate  (intracellular)

16. CoA:apo-[acyl-carrier-protein] pantetheinephosphotransferase (MNXR35618_i), EC 2.7.8.-, 2.7.8.7
   CoA + apo-[acyl-carrier protein] <-> adenosine 3',5'-bisphosphate + holo-[acyl-carrier protein]  (intracellular)
   Genes: CDPW8_1817 or MetaCyc_GHZP_1853_MONOMER

17. (R)-4'-Phosphopantothenate:L-cysteine ligase (MNXR4401_i), EC 6.3.2.5
   H(+) + diphosphate(3-) + AMP + N-[(R)-4-phosphonatopantothenoyl]-L-cysteinate <-> ATP + (R)-4'-phosphopantothenate + L-cysteine zwitterion  (intracellular)
   Genes: CDPW8_1304

18. (R)-4'-Phosphopantothenate:L-cysteine ligase (MNXR4400_i), EC 6.3.2.5
   (R)-4'-phosphopantothenate + L-cysteine zwitterion + CTP(3-) <-> H(+) + diphosphate(3-) + CMP + N-[(R)-4-phosphonatopantothenoyl]-L-cysteinate  (intracellular)
   Genes: CDPW8_1304 or MetaCyc_GHZP_1328_MONOMER

19. ATP:pantothenate 4'-phosphotransferase (MNXR15661_i), EC 2.7.1.33
   H(+) + N-[(R)-4-phosphonatopantothenoyl]-L-cysteinate + ADP <-> ATP + N-[(R)-pantothenoyl]-L-cysteinate  (intracellular)
   Genes: CDPW8_0897

20. ATP:pantothenate 4'-phosphotransferase (MNXR4362_i), EC 2.7.1.33
   H(+) + (R)-4'-phosphopantothenate + ADP <-> ATP + (R)-pantothenate  (intracellular)
   Genes: CDPW8_0897 or MetaCyc_GHZP_911_MONOMER